One subsystem of Gut microbiome atlas model msp_0135, a genome-scale metabolic model of [Clostridium] clostridioforme 2 (metagenomic species pangenome msp_0135): 18 reactions.
The model file names no subsystems; reactions are grouped by the subsystem or pathway that their identifiers have in BiGG, VMH, KEGG or MetaCyc, so a group may be only a fragment of its pathway.

1. ATP:oxaloacetate carboxy-lyase (transphosphorylating), EC 4.1.1.49
   ATP + Oxaloacetate + H+ => ADP + CO2 + Phosphoenolpyruvate  (cytosol)

2. ATP:pyruvate O2-phosphotransferase, EC 2.7.1.40
   ADP + Phosphoenolpyruvate => ATP + Pyruvate  (cytosol)

3. pyruvate:thiamin diphosphate acetaldehydetransferase, EC 1.2.4.1, 2.2.1.6, 4.1.1.1
   Pyruvate + TPP + H+ => CO2 + 2-Hydroxyethyl-ThPP  (cytosol)

4. (S)-Lactate:NAD+ oxidoreductase, EC 1.1.1.27
   NADH + Pyruvate + H+ => NAD + L-Lactate  (cytosol)

5. 2-Phospho-D-glycerate hydro-lyase, EC 4.2.1.11
   2-Phospho-D-glycerate <=> H2O + Phosphoenolpyruvate  (cytosol)

6. Ethanol:NAD+ oxidoreductase, EC 1.1.1.1, 1.1.1.71
   NAD + Ethanol <=> NADH + H+ + Acetaldehyde  (cytosol)

7. alpha-D-Glucose 1-phosphate 1,6-phosphomutase, EC 5.4.2.2, 5.4.2.5
   Glucose-1-phosphate <=> D-glucose-6-phosphate  (cytosol)

8. alpha-D-Glucose 6-phosphate ketol-isomerase, EC 5.1.3.15, 5.3.1.9
   D-glucose-6-phosphate <=> beta-D-Glucose 6-phosphate  (cytosol)

9. beta-D-Glucose 6-phosphate ketol-isomerase, EC 5.3.1.9
   beta-D-Glucose 6-phosphate <=> D-fructose-6-phosphate  (cytosol)

10. D-Glyceraldehyde-3-phosphate ketol-isomerase, EC 5.3.1.1
   Glyceraldehyde3-phosphate <=> Glycerone-phosphate  (cytosol)

11. 2-Phospho-D-glycerate 2,3-phosphomutase, EC 5.4.2.1, 5.4.2.4
   2-Phospho-D-glycerate <=> 3-Phosphoglycerate  (cytosol)

12. alpha-D-Glucose 1-epimerase, EC 5.1.3.3
   D-Glucose <=> beta-D-Glucose  (cytosol)

13. ATP:D-glucose 6-phosphotransferase, EC 2.7.1.1, 2.7.1.2
   ATP + beta-D-Glucose => ADP + beta-D-Glucose 6-phosphate  (cytosol)

14. Protein-N(pai)-phosphohistidine:sugar N(pai)-phosphotransferase, EC 2.7.1.69
   D-Glucose + H+ + Protein N-pros-phosphohistidine => D-glucose-6-phosphate + Protein histidine  (cytosol)

15. Protein-N(pai)-phosphohistidine:sugar N(pai)-phosphotransferase, EC 2.7.1.69
   H+ + Salicin + Protein N-pros-phosphohistidine => Salicin-6P + Protein histidine  (cytosol)

16. Salicin 6-phosphate glucohydrolase, EC 3.2.1.86
   H2O + Salicin-6P => beta-D-Glucose 6-phosphate + Saligenin  (cytosol)

17. Protein-N(pai)-phosphohistidine:sugar N(pai)-phosphotransferase, EC 2.7.1.69
   H+ + Ursin + Protein N-pros-phosphohistidine => Arbutin-6P + Protein histidine  (cytosol)

18. Arbutin 6-phosphate glucohydrolase, EC 3.2.1.86
   H2O + Arbutin-6P => Quinol + beta-D-Glucose 6-phosphate  (cytosol)

Subsystem: Glycolysis / Gluconeogenesis